SRR9205777.asm1 (Gibbons-Lab/2021_microbiome_course_data): NAD Metabolism
Organism: an organism or community that the file does not name
6 reactions and 3 genes.
The model file names no subsystems; reactions are grouped by the subsystem or pathway that their identifiers have in BiGG, VMH, KEGG or MetaCyc, so a group may be only a fragment of its pathway.

1. Nicotinate-mononucleotide adenylyltransferase, EC 6.3.5.1
   ATP + Deamino-NAD+ + L-Glutamine + H2O → AMP + L-Glutamate + H+ + NAD+ + Diphosphate  (cytosol)
   Genes: k141_27_12

2. 5'-nucleotidase, EC 3.1.3.-, 3.1.3.5
   H2O + Nicotinate D-ribonucleotide → Nicotinate D-ribonucleoside + Phosphate  (cytosol)
   Genes: k141_86_123

3. Nicotinamide ribonucleotide phosphohydrolase, EC 3.1.3.-, 3.1.3.5
   H2O + NMN → Phosphate + N Ribosylnicotinamide  (cytosol)
   Genes: k141_86_123

4. Purine nucleoside phosphorylase, EC 2.4.2.1
   Phosphate + N Ribosylnicotinamide ⇌ H+ + Nicotinamide + Alpha-D-Ribose 1-phosphate  (cytosol)
   Genes: k141_35_188

5. NMN synthetase, EC 2.4.2.12
   H+ + Nicotinamide + 5-Phospho-alpha-D-ribose 1-diphosphate → NMN + Diphosphate  (cytosol)

6. Nucleotide phosphatase, EC 2.4.2.1
   H+ + Nicotinate + Alpha-D-Ribose 1-phosphate → Nicotinate D-ribonucleoside + Phosphate  (cytosol)
   Genes: k141_35_188

Genes: k141_27_12, k141_86_123, k141_35_188